One subsystem of AGORA2 Escherichia coli 2770900, a genome-scale metabolic model of Escherichia coli 2770900, version 2.01: 132 reactions and 15 genes.

reaction | equation | compartment | EC | gene rule | PMID
2-methylpropionyl-ACPmalonyl-[acyl-carrier-protein] C-acyltransferase (decarboxylating) | 2-methylpropionyl-ACP,isobutyryl-ACP + H+ + Malonyl-[acyl-carrier protein] → 4-methyl-3-oxo-pentanoyl-ACP + acyl carrier protein + CO2 | cytosol | 2.3.1.41 | EC2770900_RS05820 and EC2770900_RS05840 | -
4-methyl-3-oxo-pentanoyl-ACPNADP+ oxidoreductase | 4-methyl-3-oxo-pentanoyl-ACP + H+ + NADPH ⇌ 4-methyl-3-hydroxy-pentanoyl-ACP + NADP+ | cytosol | 1.1.1.100 | EC2770900_RS05830 or EC2770900_RS23040 | -
3-methylbutanoyl-ACPmalonyl-[acyl-carrier-protein] C-acyltransferase (decarboxylating) | 3-methylbutanoyl-ACP,isovaleryl-ACP + H+ + Malonyl-[acyl-carrier protein] → 5-methyl-3-oxo-hexanoyl-ACP + acyl carrier protein + CO2 | cytosol | 2.3.1.41 | EC2770900_RS05820 and EC2770900_RS05840 | -
5-methyl-3-oxo-hexanoyl-ACPNADP+ oxidoreductase | 5-methyl-3-oxo-hexanoyl-ACP + H+ + NADPH ⇌ 5-methyl-3-hydroxy-hexanoyl-ACP + NADP+ | cytosol | 1.1.1.100 | EC2770900_RS23040 or EC2770900_RS05830 | -
5-methyl-3-hydroxy-hexanoyl-ACP hydro-lyase | 5-methyl-3-hydroxy-hexanoyl-ACP → 5-methyl-trans-hex-2-enoyl-ACP + H2O | cytosol | 4.2.1.59 | - | -
5-methyl-trans-hex-2-enoyl-ACPNAD+ oxidoreductase (A-specific) | 5-methyl-trans-hex-2-enoyl-ACP + H+ + NADH → 5-methyl-hexanoyl-ACP + NAD+ | cytosol | 1.3.1.9 | EC2770900_RS07110 | -
5-methyl-hexanoyl-ACPmalonyl-[acyl-carrier-protein] C-acyltransferase (decarboxylating) | 5-methyl-hexanoyl-ACP + H+ + Malonyl-[acyl-carrier protein] → 7-methyl-3-oxo-octanoyl-ACP + acyl carrier protein + CO2 | cytosol | 2.3.1.41 | EC2770900_RS05820 and EC2770900_RS05840 | -
7-methyl-3-oxo-octanoyl-ACPNADP+ oxidoreductase | 7-methyl-3-oxo-octanoyl-ACP + H+ + NADPH ⇌ 7-methyl-3-hydroxy-octanoyl-ACP + NADP+ | cytosol | 1.1.1.100 | EC2770900_RS05830 or EC2770900_RS23040 | -
7-methyl-3-hydroxy-octanoyl-ACP hydro-lyase | 7-methyl-3-hydroxy-octanoyl-ACP → 7-methyl-trans-oct-2-enoyl-ACP + H2O | cytosol | 4.2.1.59 | - | -
7-methyl-trans-oct-2-enoyl-ACPNAD+ oxidoreductase (A-specific) | 7-methyl-trans-oct-2-enoyl-ACP + H+ + NADH → 7-methyl-octanoyl-ACP + NAD+ | cytosol | 1.3.1.9 | EC2770900_RS07110 | -
7-methyl-octanoyl-ACPmalonyl-[acyl-carrier-protein] C-acyltransferase (decarboxylating) | 7-methyl-octanoyl-ACP + H+ + Malonyl-[acyl-carrier protein] → 9-methyl-3-oxo-decanoyl-ACP + acyl carrier protein + CO2 | cytosol | 2.3.1.41 | EC2770900_RS05820 and EC2770900_RS05840 | -
9-methyl-3-oxo-decanoyl-ACPNADP+ oxidoreductase | 9-methyl-3-oxo-decanoyl-ACP + H+ + NADPH ⇌ 9-methyl-3-hydroxy-decanoyl-ACP + NADP+ | cytosol | 1.1.1.100 | EC2770900_RS05830 or EC2770900_RS23040 | -
9-methyl-3-hydroxy-decanoyl-ACP hydro-lyase | 9-methyl-3-hydroxy-decanoyl-ACP → 9-methyl-trans-dec-2-enoyl-ACP + H2O | cytosol | 4.2.1.59 | - | -
9-methyl-trans-dec-2-enoyl-ACPNAD+ oxidoreductase (A-specific) | 9-methyl-trans-dec-2-enoyl-ACP + H+ + NADH → 9-methyl-decanoyl-ACP + NAD+ | cytosol | 1.3.1.9 | EC2770900_RS07110 | -
9-methyl-decanoyl-ACPmalonyl-[acyl-carrier-protein] C-acyltransferase (decarboxylating) | 9-methyl-decanoyl-ACP + H+ + Malonyl-[acyl-carrier protein] → 11-methyl-3-oxo-dodecanoyl-ACP + acyl carrier protein + CO2 | cytosol | 2.3.1.41 | EC2770900_RS05840 and EC2770900_RS05820 | -
11-methyl-3-oxo-dodecanoyl-ACPNADP+ oxidoreductase | 11-methyl-3-oxo-dodecanoyl-ACP + H+ + NADPH ⇌ 11-methyl-3-hydroxy-dodecanoyl-ACP + NADP+ | cytosol | 1.1.1.100 | EC2770900_RS23040 or EC2770900_RS05830 | -
11-methyl-3-hydroxy-dodecanoyl-ACP hydro-lyase | 11-methyl-3-hydroxy-dodecanoyl-ACP → 11-methyl-trans-dodec-2-enoyl-ACP + H2O | cytosol | 4.2.1.59 | - | -
11-methyl-trans-dodec-2-enoyl-ACPNAD+ oxidoreductase (A-specific) | 11-methyl-trans-dodec-2-enoyl-ACP + H+ + NADH → 11-methyl-dodecanoyl-ACP + NAD+ | cytosol | 1.3.1.9 | EC2770900_RS07110 | -
11-methyl-dodecanoyl-ACPmalonyl-[acyl-carrier-protein] C-acyltransferase (decarboxylating) | 11-methyl-dodecanoyl-ACP + H+ + Malonyl-[acyl-carrier protein] → 13-methyl-3-oxo-tetra-decanoyl-ACP + acyl carrier protein + CO2 | cytosol | 2.3.1.41 | EC2770900_RS05840 and EC2770900_RS05820 | -
13-methyl-3-oxo-tetra-decanoyl-ACPNADP+ oxidoreductase | 13-methyl-3-oxo-tetra-decanoyl-ACP + H+ + NADPH ⇌ 13-methyl-3-hydroxy-tetra-decanoyl-ACP + NADP+ | cytosol | 1.1.1.100 | EC2770900_RS05830 or EC2770900_RS23040 | -
13-methyl-3-hydroxy-tetra-decanoyl-ACP hydro-lyase | 13-methyl-3-hydroxy-tetra-decanoyl-ACP → 13-methyl-trans-tetra-dec-2-enoyl-ACP + H2O | cytosol | 4.2.1.59 | - | -
13-methyl-trans-tetra-dec-2-enoyl-ACPNAD+ oxidoreductase (A-specific) | 13-methyl-trans-tetra-dec-2-enoyl-ACP + H+ + NADH → 13-methyl-tetra-decanoyl-ACP + NAD+ | cytosol | 1.3.1.9 | EC2770900_RS07110 | -
13-methyl-tetra-decanoyl-ACPmalonyl-[acyl-carrier-protein] C-acyltransferase (decarboxylating) | 13-methyl-tetra-decanoyl-ACP + H+ + Malonyl-[acyl-carrier protein] → 15-methyl-3-oxo-hexa-decanoyl-ACP + acyl carrier protein + CO2 | cytosol | 2.3.1.41 | EC2770900_RS05820 and EC2770900_RS05840 | -
15-methyl-3-oxo-hexa-decanoyl-ACPNADP+ oxidoreductase | 15-methyl-3-oxo-hexa-decanoyl-ACP + H+ + NADPH ⇌ 15-methyl-3-hydroxy-hexa-decanoyl-ACP + NADP+ | cytosol | 1.1.1.100 | EC2770900_RS05830 or EC2770900_RS23040 | -
15-methyl-3-hydroxy-hexa-decanoyl-ACP hydro-lyase | 15-methyl-3-hydroxy-hexa-decanoyl-ACP → 15-methyl-trans-hexa-dec-2-enoyl-ACP + H2O | cytosol | 4.2.1.59 | - | -
15-methyl-trans-hexa-dec-2-enoyl-ACPNAD+ oxidoreductase (A-specific) | 15-methyl-trans-hexa-dec-2-enoyl-ACP + H+ + NADH → 15-methyl-hexa-decanoyl-ACP + NAD+ | cytosol | 1.3.1.9 | EC2770900_RS07110 | -
4-methyl-3-oxo-hexanoyl-ACPmalonyl-[acyl-carrier-protein] C-acyltransferase (decarboxylating) | 2-methylbutanoyl-ACP,2-methylbutyryl-ACP + H+ + Malonyl-[acyl-carrier protein] → 4-methyl-3-oxo-hexanoyl-ACP + acyl carrier protein + CO2 | cytosol | 2.3.1.41 | EC2770900_RS05820 and EC2770900_RS05840 | -
4-methyl-3-oxo-hexanoyl-ACPNADP+ oxidoreductase | 4-methyl-3-oxo-hexanoyl-ACP + H+ + NADPH ⇌ 4-methyl-3-hydroxy-hexanoyl-ACP + NADP+ | cytosol | 1.1.1.100 | EC2770900_RS23040 or EC2770900_RS05830 | -
4-methyl-3-hydroxy-hexanoyl-ACP hydro-lyase | 4-methyl-3-hydroxy-hexanoyl-ACP → 4-methyl-trans-hex-2-enoyl-ACP + H2O | cytosol | 4.2.1.59 | - | -
4-methyl-trans-hex-2-enoyl-ACPNAD+ oxidoreductase (A-specific) | 4-methyl-trans-hex-2-enoyl-ACP + H+ + NADH → 4-methyl-hexanoyl-ACP + NAD+ | cytosol | 1.3.1.9 | EC2770900_RS07110 | -
4-methyl-hexanoyl-ACPmalonyl-[acyl-carrier-protein] C-acyltransferase (decarboxylating) | 4-methyl-hexanoyl-ACP + H+ + Malonyl-[acyl-carrier protein] → 6-methyl-3-oxo-octanoyl-ACP + acyl carrier protein + CO2 | cytosol | 2.3.1.41 | EC2770900_RS05820 and EC2770900_RS05840 | -
6-methyl-3-oxo-octanoyl-ACPNADP+ oxidoreductase | 6-methyl-3-oxo-octanoyl-ACP + H+ + NADPH ⇌ 6-methyl-3-hydroxy-octanoyl-ACP + NADP+ | cytosol | 1.1.1.100 | EC2770900_RS05830 or EC2770900_RS23040 | -
6-methyl-3-hydroxy-octanoyl-ACP hydro-lyase | 6-methyl-3-hydroxy-octanoyl-ACP → 6-methyl-trans-oct-2-enoyl-ACP + H2O | cytosol | 4.2.1.59 | - | -
6-methyl-trans-oct-2-enoyl-ACPNAD+ oxidoreductase (A-specific) | 6-methyl-trans-oct-2-enoyl-ACP + H+ + NADH → 6-methyl-octanoyl-ACP + NAD+ | cytosol | 1.3.1.9 | EC2770900_RS07110 | -
6-methyl-octanoyl-ACPmalonyl-[acyl-carrier-protein] C-acyltransferase (decarboxylating) | 6-methyl-octanoyl-ACP + H+ + Malonyl-[acyl-carrier protein] → 8-methyl-3-oxo-decanoyl-ACP + acyl carrier protein + CO2 | cytosol | 2.3.1.41 | EC2770900_RS05820 and EC2770900_RS05840 | -
8-methyl-3-oxo-decanoyl-ACPNADP+ oxidoreductase | 8-methyl-3-oxo-decanoyl-ACP + H+ + NADPH ⇌ 8-methyl-3-hydroxy-decanoyl-ACP + NADP+ | cytosol | 1.1.1.100 | EC2770900_RS23040 or EC2770900_RS05830 | -
8-methyl-3-hydroxy-decanoyl-ACP hydro-lyase | 8-methyl-3-hydroxy-decanoyl-ACP → 8-methyl-trans-dec-2-enoyl-ACP + H2O | cytosol | 4.2.1.59 | - | -
8-methyl-trans-dec-2-enoyl-ACPNAD+ oxidoreductase (A-specific) | 8-methyl-trans-dec-2-enoyl-ACP + H+ + NADH → 8-methyl-decanoyl-ACP + NAD+ | cytosol | 1.3.1.9 | EC2770900_RS07110 | -
8-methyl-decanoyl-ACPmalonyl-[acyl-carrier-protein] C-acyltransferase (decarboxylating) | 8-methyl-decanoyl-ACP + H+ + Malonyl-[acyl-carrier protein] → 10-methyl-3-oxo-dodecanoyl-ACP + acyl carrier protein + CO2 | cytosol | 2.3.1.41 | EC2770900_RS05840 and EC2770900_RS05820 | -
10-methyl-3-oxo-dodecanoyl-ACPNADP+ oxidoreductase | 10-methyl-3-oxo-dodecanoyl-ACP + H+ + NADPH ⇌ 10-methyl-3-hydroxy-dodecanoyl-ACP + NADP+ | cytosol | 1.1.1.100 | EC2770900_RS05830 or EC2770900_RS23040 | -
10-methyl-3-hydroxy-dodecanoyl-ACP hydro-lyase | 10-methyl-3-hydroxy-dodecanoyl-ACP → 10-methyl-trans-dodec-2-enoyl-ACP + H2O | cytosol | 4.2.1.59 | - | -
10-methyl-trans-dodec-2-enoyl-ACPNAD+ oxidoreductase (A-specific) | 10-methyl-trans-dodec-2-enoyl-ACP + H+ + NADH → 10-methyl-dodecanoyl-ACP + NAD+ | cytosol | 1.3.1.9 | EC2770900_RS07110 | -
10-methyl-dodecanoyl-ACPmalonyl-[acyl-carrier-protein] C-acyltransferase (decarboxylating) | 10-methyl-dodecanoyl-ACP + H+ + Malonyl-[acyl-carrier protein] → 12-methyl-3-oxo-tetra-decanoyl-ACP + acyl carrier protein + CO2 | cytosol | 2.3.1.41 | EC2770900_RS05840 and EC2770900_RS05820 | -
12-methyl-3-oxo-tetra-decanoyl-ACPNADP+ oxidoreductase | 12-methyl-3-oxo-tetra-decanoyl-ACP + H+ + NADPH ⇌ 12-methyl-3-hydroxy-tetra-decanoyl-ACP + NADP+ | cytosol | 1.1.1.100 | EC2770900_RS05830 or EC2770900_RS23040 | -
12-methyl-3-hydroxy-tetra-decanoyl-ACP hydro-lyase | 12-methyl-3-hydroxy-tetra-decanoyl-ACP → 12-methyl-trans-tetra-dec-2-enoyl-ACP + H2O | cytosol | 4.2.1.59 | - | -
12-methyl-trans-tetra-dec-2-enoyl-ACPNAD+ oxidoreductase (A-specific) | 12-methyl-trans-tetra-dec-2-enoyl-ACP + H+ + NADH → 12-methyl-tetra-decanoyl-ACP + NAD+ | cytosol | 1.3.1.9 | EC2770900_RS07110 | -
12-methyl-tetra-decanoyl-ACPmalonyl-[acyl-carrier-protein] C-acyltransferase (decarboxylating) | 12-methyl-tetra-decanoyl-ACP + H+ + Malonyl-[acyl-carrier protein] → 14-methyl-3-oxo-hexa-decanoyl-ACP + acyl carrier protein + CO2 | cytosol | 2.3.1.41 | EC2770900_RS05840 and EC2770900_RS05820 | -
14-methyl-3-oxo-hexa-decanoyl-ACPNADP+ oxidoreductase | 14-methyl-3-oxo-hexa-decanoyl-ACP + H+ + NADPH ⇌ 14-methyl-3-hydroxy-hexa-decanoyl-ACP + NADP+ | cytosol | 1.1.1.100 | EC2770900_RS23040 or EC2770900_RS05830 | -
14-methyl-3-hydroxy-hexa-decanoyl-ACP hydro-lyase | 14-methyl-3-hydroxy-hexa-decanoyl-ACP → 14-methyl-trans-hexa-dec-2-enoyl-ACP + H2O | cytosol | 4.2.1.59 | - | -
14-methyl-trans-hexa-dec-2-enoyl-ACPNAD+ oxidoreductase (A-specific) | 14-methyl-trans-hexa-dec-2-enoyl-ACP + H+ + NADH → 14-methyl-hexa-decanoyl-ACP + NAD+ | cytosol | 1.3.1.9 | EC2770900_RS07110 | -
10-methyl-trans-undec-2-enoyl-ACPNAD+ oxidoreductase (A-specific) | 10-methyl-trans-undec-2-enoyl-ACP + H+ + NADH → 10-methyl-undecanoyl-ACP + NAD+ | cytosol | 1.3.1.9 | EC2770900_RS07110 | -
10-methyl-undecanoyl-ACPmalonyl-[acyl-carrier-protein] C-acyltransferase (decarboxylating) | 10-methyl-undecanoyl-ACP + H+ + Malonyl-[acyl-carrier protein] → 12-methyl-3-oxo-tridecanoyl-ACP + acyl carrier protein + CO2 | cytosol | 2.3.1.41 | EC2770900_RS05840 and EC2770900_RS05820 | -
12-methyl-3-oxo-tridecanoyl-ACPNADP+ oxidoreductase | 12-methyl-3-oxo-tridecanoyl-ACP + H+ + NADPH ⇌ 12-methyl-3-hydroxy-tridecanoyl-ACP + NADP+ | cytosol | 1.1.1.100 | EC2770900_RS23040 or EC2770900_RS05830 | -
12-methyl-trans-tridec-2-enoyl-ACPNAD+ oxidoreductase (A-specific) | 12-methyl-trans-tridec-2-enoyl-ACP + H+ + NADH → 12-methyl-tridecanoyl-ACP + NAD+ | cytosol | 1.3.1.9 | EC2770900_RS07110 | -
12-methyl-tridecanoyl-ACPmalonyl-[acyl-carrier-protein] C-acyltransferase (decarboxylating) | 12-methyl-tridecanoyl-ACP + H+ + Malonyl-[acyl-carrier protein] → 14-methyl-3-oxo-pentadecanoyl-ACP + acyl carrier protein + CO2 | cytosol | 2.3.1.41 | EC2770900_RS05840 and EC2770900_RS05820 | -
14-methyl-3-oxo-pentadecanoyl-ACPNADP+ oxidoreductase | 14-methyl-3-oxo-pentadecanoyl-ACP + H+ + NADPH ⇌ 14-methyl-3-hydroxy-pentadecanoyl-ACP + NADP+ | cytosol | 1.1.1.100 | EC2770900_RS23040 or EC2770900_RS05830 | -
14-methyl-trans-pentadec-2-enoyl-ACPNAD+ oxidoreductase (A-specific) | 14-methyl-trans-pentadec-2-enoyl-ACP + H+ + NADH → 14-methyl-pentadecanoyl-ACP + NAD+ | cytosol | 1.3.1.9 | EC2770900_RS07110 | -
4-methyl-trans-pent-2-enoyl-ACPNAD+ oxidoreductase (A-specific) | 4-methyl-trans-pent-2-enoyl-ACP + H+ + NADH → 4-methyl-pentanoyl-ACP + NAD+ | cytosol | 1.3.1.9 | EC2770900_RS07110 | -
4-methyl-pentanoyl-ACPmalonyl-[acyl-carrier-protein] C-acyltransferase (decarboxylating) | 4-methyl-pentanoyl-ACP + H+ + Malonyl-[acyl-carrier protein] → 6-methyl-3-oxo-heptanoyl-ACP + acyl carrier protein + CO2 | cytosol | 2.3.1.41 | EC2770900_RS05840 and EC2770900_RS05820 | -
6-methyl-3-oxo-heptanoyl-ACPNADP+ oxidoreductase | 6-methyl-3-oxo-heptanoyl-ACP + H+ + NADPH ⇌ 6-methyl-3-hydroxy-heptanoyl-ACP + NADP+ | cytosol | 1.1.1.100 | EC2770900_RS23040 or EC2770900_RS05830 | -
6-methyl-trans-hept-2-enoyl-ACPNAD+ oxidoreductase (A-specific) | 6-methyl-trans-hept-2-enoyl-ACP + H+ + NADH → 6-methyl-heptanoyl-ACP + NAD+ | cytosol | 1.3.1.9 | EC2770900_RS07110 | -
6-methyl-heptanoyl-ACPmalonyl-[acyl-carrier-protein] C-acyltransferase (decarboxylating) | 6-methyl-heptanoyl-ACP + H+ + Malonyl-[acyl-carrier protein] → 8-methyl-3-oxo-nonanoyl-ACP + acyl carrier protein + CO2 | cytosol | 2.3.1.41 | EC2770900_RS05840 and EC2770900_RS05820 | -
8-methyl-3-oxo-nonanoyl-ACPNADP+ oxidoreductase | 8-methyl-3-oxo-nonanoyl-ACP + H+ + NADPH ⇌ 8-methyl-3-hydroxy-nonanoyl-ACP + NADP+ | cytosol | 1.1.1.100 | EC2770900_RS05830 or EC2770900_RS23040 | -
8-methyl-trans-non-2-enoyl-ACPNAD+ oxidoreductase (A-specific) | 8-methyl-trans-non-2-enoyl-ACP + H+ + NADH → 8-methyl-nonanoyl-ACP + NAD+ | cytosol | 1.3.1.9 | EC2770900_RS07110 | -
8-methyl-nonanoyl-ACPmalonyl-[acyl-carrier-protein] C-acyltransferase (decarboxylating) | 8-methyl-nonanoyl-ACP + H+ + Malonyl-[acyl-carrier protein] → 10-methyl-3-oxo-undecanoyl-ACP + acyl carrier protein + CO2 | cytosol | 2.3.1.41 | EC2770900_RS05840 and EC2770900_RS05820 | -
10-methyl-3-oxo-undecanoyl-ACPNADP+ oxidoreductase | 10-methyl-3-oxo-undecanoyl-ACP + H+ + NADPH ⇌ 10-methyl-3-hydroxy-undecanoyl-ACP + NADP+ | cytosol | 1.1.1.100 | EC2770900_RS05830 or EC2770900_RS23040 | -
3-hydroxyacyl-CoA dehydratase (3-hydroxyisobutyryl-CoA) | 2-Methylprop-2-enoyl-CoA + H2O → (S)-3-Hydroxyisobutyryl-CoA | cytosol | 4.2.1.17 | EC2770900_RS12760 or EC2770900_RS21020 | -
3-hydroxyacyl-CoA ((R)-3-hydroxybutanoyl-CoA) | (R)-3-hydroxybutanoyl-CoA(4-) ⇌ crotonoyl-CoA(4-) + H2O | cytosol | 4.2.1.55 | EC2770900_RS23030 | -
3-hydroxyacyl-CoA dehydratase (3-hydroxybutanoyl-CoA) | (S)-3-hydroxybutanoyl-CoA(4-) ⇌ crotonoyl-CoA(4-) + H2O | cytosol | 4.2.1.17 | EC2770900_RS12760 or EC2770900_RS21020 | -
2-Methylprop-2-enoyl-CoA (2-Methylbut-2-enoyl-CoA) | 2-methylcrotonoyl-CoA(4-) + H2O ⇌ (2S,3S)-3-hydroxy-2-methylbutanoyl-CoA(4-) | cytosol | 4.2.1.17 | EC2770900_RS12760 or EC2770900_RS21020 | -
3-hydroxyacyl-CoA dehydrogenase (2-Methylacetoacetyl-CoA) | (2S,3S)-3-hydroxy-2-methylbutanoyl-CoA(4-) + NAD+ ⇌ 2-methylacetoacetyl-CoA(4-) + H+ + NADH | cytosol | 1.1.1.35 | (unknown gene and (EC2770900_RS21020 or EC2770900_RS12760)) or (EC2770900_RS12760 or EC2770900_RS21020) | -
Fatty-Acid- Coenzyme A Ligase (Tetradecanoate) | ATP + CoA + tetradecanoate (n-C14:0) → AMP + Diphosphate + Tetradecanoyl-CoA (n-C14:0CoA) | cytosol | 6.2.1.3 | WP_001295492.1 or EC2770900_RS10025 or EC2770900_RS16815 | -
C160 Fatty Acid Activation | ATP + CoA + Hexadecanoate (n-C16:0) → AMP + Palmitoyl-CoA (n-C16:0CoA) + Diphosphate | cytosol | 6.2.1.3 | EC2770900_RS16815 or WP_001295492.1 or EC2770900_RS10025 | -
Fatty-Acid- Coenzyme A Ligase (Hexadecenoate) | ATP + CoA + Hexadecenoate (n-C16:1) ⇌ AMP + Hexadecenoyl-CoA (n-C16:1CoA) + Diphosphate | cytosol | - | EC2770900_RS16815 or WP_001295492.1 or EC2770900_RS10025 | -
C180 Fatty Acid Activation | ATP + CoA + octadecanoate (n-C18:0) → AMP + Diphosphate + Stearoyl-CoA (n-C18:0CoA) | cytosol | 6.2.1.3 | EC2770900_RS16815 or WP_001295492.1 or EC2770900_RS10025 | -
C181 Fatty Acid Activation | ATP + CoA + octadecenoate (n-C18:1) → AMP + Octadecenoyl-CoA (n-C18:1CoA) + Diphosphate | cytosol | 6.2.1.3 | EC2770900_RS16815 or EC2770900_RS10025 or WP_001295492.1 | -
fatty-acid--CoA ligase (ANTEISO15) | ATP + CoA + Fatty acid (Anteiso-C15:0) ⇌ fa4coa,Anteiso-C15:0 CoA Anteisopentadecanoyl-CoA + AMP + Diphosphate | cytosol | 6.2.1.3 | EC2770900_RS10025 or WP_001295492.1 or EC2770900_RS16815 | -
fatty-acid--CoA ligase (ANTEISO17) | ATP + CoA + Fatty acid (Anteiso-C17:0) ⇌ fa12coa,Anteiso-C17:0 CoA Anteisoheptadecanoyl-CoA + AMP + Diphosphate | cytosol | 6.2.1.3 | EC2770900_RS16815 or EC2770900_RS10025 or WP_001295492.1 | -
fatty-acid--CoA ligase (ISO14) | ATP + CoA + Fatty acid (Iso-C14:0) ⇌ AMP + fa1coa,Iso-C14:0 CoA Isotetradecanoyl-CoA + Diphosphate | cytosol | 6.2.1.3 | EC2770900_RS16815 or EC2770900_RS10025 or WP_001295492.1 | -
fatty-acid--CoA ligase (ISO15) | ATP + CoA + Fatty acid (Iso-C15:0) ⇌ AMP + fa3coa,Iso-C15:0 CoA Isopentadecanoyl-CoA + Diphosphate | cytosol | 6.2.1.3 | EC2770900_RS10025 or WP_001295492.1 or EC2770900_RS16815 | -
fatty-acid--CoA ligase (ISO16) | ATP + CoA + Fatty acid (iso-C16:0) ⇌ AMP + fa6coa,Iso-C16:0 CoA Isohexadecanoyl-CoA + Diphosphate | cytosol | 6.2.1.3 | EC2770900_RS16815 or WP_001295492.1 or EC2770900_RS10025 | -
fatty-acid--CoA ligase (ISO17) | ATP + CoA + Fatty acid (Iso-C17:0) ⇌ AMP + fa11coa, Iso-C17:0 CoA Isoheptadecanoyl-CoA + Diphosphate | cytosol | 6.2.1.3 | EC2770900_RS10025 or WP_001295492.1 or EC2770900_RS16815 | -
3-hydroxyacyl-CoA dehydrogenase (acetoacetyl-CoA) | Acetoacetyl-CoA + H+ + NADH ⇌ (S)-3-hydroxybutanoyl-CoA(4-) + NAD+ | cytosol | 1.1.1.35 | (unknown gene and (EC2770900_RS12760 or EC2770900_RS21020)) or (EC2770900_RS21020 or EC2770900_RS12760) | -
3-hydroxyacyl-CoA dehydrogenase (3-oxohexanoyl-CoA) | 3-Oxohexanoyl-CoA + H+ + NADH ⇌ (S)-3-Hydroxyhexanoyl-CoA + NAD+ | cytosol | 1.1.1.35 | (unknown gene and (EC2770900_RS12760 or EC2770900_RS21020)) or (EC2770900_RS21020 or EC2770900_RS12760) | -
3-hydroxyacyl-CoA dehydrogenase (3-oxooctanoyl-CoA) | 3-Oxooctanoyl-CoA + H+ + NADH ⇌ (S)-3-Hydroxyoctanoyl-CoA + NAD+ | cytosol | 1.1.1.35 | ((EC2770900_RS21020 or EC2770900_RS12760) and unknown gene) or (EC2770900_RS12760 or EC2770900_RS21020) | -
3-hydroxyacyl-CoA dehydratase (3-hydroxyoctanoyl-CoA) | (S)-3-Hydroxyoctanoyl-CoA ⇌ H2O + trans-Oct-2-enoyl-CoA | cytosol | 4.2.1.17 | EC2770900_RS12760 or EC2770900_RS21020 | -
3-hydroxyacyl-CoA dehydrogenase (3-oxodecanoyl-CoA) | 3-Oxodecanoyl-CoA + H+ + NADH ⇌ (S)-3-Hydroxydecanoyl-CoA + NAD+ | cytosol | 1.1.1.35 | (unknown gene and (EC2770900_RS21020 or EC2770900_RS12760)) or (EC2770900_RS12760 or EC2770900_RS21020) | -
3-hydroxyacyl-CoA dehydratase (3-hydroxydecanoyl-CoA) | (S)-3-Hydroxydecanoyl-CoA ⇌ trans-Dec-2-enoyl-CoA + H2O | cytosol | 4.2.1.17 | EC2770900_RS12760 or EC2770900_RS21020 | -
3-hydroxyacyl-CoA dehydrogenase (3-oxododecanoyl-CoA) | 3-Oxododecanoyl-CoA + H+ + NADH ⇌ (S)-3-Hydroxydodecanoyl-CoA + NAD+ | cytosol | 1.1.1.35 | ((EC2770900_RS12760 or EC2770900_RS21020) and unknown gene) or (EC2770900_RS21020 or EC2770900_RS12760) | -
3-hydroxyacyl-CoA dehydratase (3-hydroxydodecanoyl-CoA) | (S)-3-Hydroxydodecanoyl-CoA ⇌ trans-Dodec-2-enoyl-CoA + H2O | cytosol | 4.2.1.17 | EC2770900_RS12760 or EC2770900_RS21020 | -
3-hydroxyacyl-CoA dehydrogenase (3-oxotetradecanoyl-CoA) | 3-Oxotetradecanoyl-CoA + H+ + NADH ⇌ (S)-3-Hydroxytetradecanoyl-CoA + NAD+ | cytosol | 1.1.1.35 | ((EC2770900_RS21020 or EC2770900_RS12760) and unknown gene) or (EC2770900_RS21020 or EC2770900_RS12760) | -
3-hydroxyacyl-CoA dehydratase (3-hydroxytetradecanoyl-CoA) | (S)-3-Hydroxytetradecanoyl-CoA ⇌ H2O + trans-Tetradec-2-enoyl-CoA | cytosol | 4.2.1.17 | EC2770900_RS21020 or EC2770900_RS12760 | -
3-hydroxyacyl-CoA dehydrogenase (3-oxohexadecanoyl-CoA) | 3-oxopalmitoyl-CoA(4-) + H+ + NADH ⇌ (S)-3-Hydroxyhexadecanoyl-CoA + NAD+ | cytosol | 1.1.1.35 | (unknown gene and (EC2770900_RS12760 or EC2770900_RS21020)) or (EC2770900_RS21020 or EC2770900_RS12760) | -
3-hydroxyacyl-CoA dehydratase (3-hydroxyhexadecanoyl-CoA) | (S)-3-Hydroxyhexadecanoyl-CoA ⇌ H2O + trans-Hexadec-2-enoyl-CoA | cytosol | 4.2.1.17 | EC2770900_RS21020 or EC2770900_RS12760 | -
3-hydroxyadipyl-CoA dehydrogenase (NADH) | (3S)-3-Hydroxyadipyl-CoA + NAD+ → H+ + NADH + 3-Oxoadipyl-CoA | cytosol | 1.1.1.35 | ((EC2770900_RS21020 or EC2770900_RS12760) and unknown gene) or (EC2770900_RS12760 or EC2770900_RS21020) | -
beta-ketoacyl-ACP synthase | Acetyl-ACP + H+ + Malonyl-[acyl-carrier protein] → acyl carrier protein + Acetoacetyl-ACP + CO2 | cytosol | 2.3.1.41 | (EC2770900_RS05840 and EC2770900_RS05820) or EC2770900_RS12675 | -
3-oxoacyl-[acyl-carrier-protein] reductase (n-C4:0) | Acetoacetyl-ACP + H+ + NADPH ⇌ (3R)-3-Hydroxyacyl-[acyl-carrier protein] + NADP+ | cytosol | 1.1.1.100 | EC2770900_RS23040 or EC2770900_RS05830 | -
3-hydroxyacyl-[acyl-carrier-protein] dehydratase (n-C4:0) | (3R)-3-Hydroxyacyl-[acyl-carrier protein] → But-2-enoyl-[acyl-carrier protein] + H2O | cytosol | 4.2.1.59 | - | -
enoyl-[acyl-carrier-protein] reductase (NADH) (n-C4:0) | But-2-enoyl-[acyl-carrier protein] + H+ + NADH → Butyryl-ACP (n-C4:0ACP) + NAD+ | cytosol | 1.3.1.9 | EC2770900_RS07110 | -
3-oxoacyl-[acyl-carrier-protein] synthase (n-C6:0) | Butyryl-ACP (n-C4:0ACP) + H+ + Malonyl-[acyl-carrier protein] → 3-Oxohexanoyl-[acyl-carrier protein] + acyl carrier protein + CO2 | cytosol | 2.3.1.41 | (EC2770900_RS05840 and EC2770900_RS05820) or EC2770900_RS12675 | -
3-oxoacyl-[acyl-carrier-protein] reductase (n-C6:0) | 3-Oxohexanoyl-[acyl-carrier protein] + H+ + NADPH ⇌ (R)-3-Hydroxyhexanoyl-[acyl-carrier protein] + NADP+ | cytosol | 1.1.1.100 | EC2770900_RS23040 or EC2770900_RS05830 | -
3-hydroxyacyl-[acyl-carrier-protein] dehydratase (n-C6:0) | (R)-3-Hydroxyhexanoyl-[acyl-carrier protein] → H2O + trans-Hex-2-enoyl-[acyl-carrier protein] | cytosol | 4.2.1.59 | - | -
enoyl-[acyl-carrier-protein] reductase (NADH) (n-C6:0) | H+ + NADH + trans-Hex-2-enoyl-[acyl-carrier protein] → Hexanoyl-ACP (n-C6:0ACP) + NAD+ | cytosol | 1.3.1.9 | EC2770900_RS07110 | -
3-oxoacyl-[acyl-carrier-protein] synthase (n-C8:0) | H+ + Hexanoyl-ACP (n-C6:0ACP) + Malonyl-[acyl-carrier protein] → 3-Oxooctanoyl-[acyl-carrier protein] + acyl carrier protein + CO2 | cytosol | 2.3.1.41 | (EC2770900_RS05840 and EC2770900_RS05820) or EC2770900_RS12675 | -
3-oxoacyl-[acyl-carrier-protein] reductase (n-C8:0) | 3-Oxooctanoyl-[acyl-carrier protein] + H+ + NADPH ⇌ (R)-3-Hydroxyoctanoyl-[acyl-carrier protein] + NADP+ | cytosol | 1.1.1.100 | EC2770900_RS23040 or EC2770900_RS05830 | -
3-hydroxyacyl-[acyl-carrier-protein] dehydratase (n-C8:0) | (R)-3-Hydroxyoctanoyl-[acyl-carrier protein] → H2O + trans-Oct-2-enoyl-[acyl-carrier protein] | cytosol | 4.2.1.59 | - | -
enoyl-[acyl-carrier-protein] reductase (NADH) (n-C8:0) | H+ + NADH + trans-Oct-2-enoyl-[acyl-carrier protein] → NAD+ + Octanoyl-ACP (n-C8:0ACP) | cytosol | 1.3.1.9 | EC2770900_RS07110 | -
3-oxoacyl-[acyl-carrier-protein] synthase (n-C10:0) | H+ + Malonyl-[acyl-carrier protein] + Octanoyl-ACP (n-C8:0ACP) → 3-Oxodecanoyl-[acyl-carrier protein] + acyl carrier protein + CO2 | cytosol | 2.3.1.41 | (EC2770900_RS05840 and EC2770900_RS05820) or EC2770900_RS12675 | -
3-oxoacyl-[acyl-carrier-protein] reductase (n-C10:0) | 3-Oxodecanoyl-[acyl-carrier protein] + H+ + NADPH ⇌ (R)-3-Hydroxydecanoyl-[acyl-carrier protein] + NADP+ | cytosol | 1.1.1.100 | EC2770900_RS23040 or EC2770900_RS05830 | -
3-hydroxyacyl-[acyl-carrier-protein] dehydratase (n-C10:0) | (R)-3-Hydroxydecanoyl-[acyl-carrier protein] → H2O + trans-Dec-2-enoyl-[acyl-carrier protein] | cytosol | 4.2.1.59 | - | -
enoyl-[acyl-carrier-protein] reductase (NADH) (n-C10:0) | H+ + NADH + trans-Dec-2-enoyl-[acyl-carrier protein] → Decanoyl-ACP (n-C10:0ACP) + NAD+ | cytosol | 1.3.1.9 | EC2770900_RS07110 | -
3-oxoacyl-[acyl-carrier-protein] synthase (n-C12:0) | Decanoyl-ACP (n-C10:0ACP) + H+ + Malonyl-[acyl-carrier protein] → 3-Oxododecanoyl-[acyl-carrier protein] + acyl carrier protein + CO2 | cytosol | 2.3.1.41 | (EC2770900_RS05840 and EC2770900_RS05820) or EC2770900_RS12675 | -
3-oxoacyl-[acyl-carrier-protein] reductase (n-C12:0) | 3-Oxododecanoyl-[acyl-carrier protein] + H+ + NADPH ⇌ (R)-3-Hydroxydodecanoyl-[acyl-carrier protein] + NADP+ | cytosol | 1.1.1.100 | EC2770900_RS05830 or EC2770900_RS23040 | -
3-hydroxyacyl-[acyl-carrier-protein] dehydratase (n-C12:0) | (R)-3-Hydroxydodecanoyl-[acyl-carrier protein] → H2O + trans-Dodec-2-enoyl-[acyl-carrier protein] | cytosol | 4.2.1.59 | - | -
enoyl-[acyl-carrier-protein] reductase (NADH) (n-C12:0) | H+ + NADH + trans-Dodec-2-enoyl-[acyl-carrier protein] → Dodecanoyl-ACP (n-C12:0ACP) + NAD+ | cytosol | 1.3.1.9 | EC2770900_RS07110 | -
3-oxoacyl-[acyl-carrier-protein] synthase (n-C14:0) | Dodecanoyl-ACP (n-C12:0ACP) + H+ + Malonyl-[acyl-carrier protein] → 3-Oxotetradecanoyl-[acyl-carrier protein] + acyl carrier protein + CO2 | cytosol | 2.3.1.41 | (EC2770900_RS05840 and EC2770900_RS05820) or EC2770900_RS12675 | -
3-oxoacyl-[acyl-carrier-protein] reductase (n-C14:0) | 3-Oxotetradecanoyl-[acyl-carrier protein] + H+ + NADPH ⇌ (R)-3-Hydroxytetradecanoyl-[acyl-carrier protein] + NADP+ | cytosol | 1.1.1.100 | EC2770900_RS05830 or EC2770900_RS23040 | -
3-hydroxyacyl-[acyl-carrier-protein] dehydratase (n-C14:0) | (R)-3-Hydroxytetradecanoyl-[acyl-carrier protein] → H2O + trans-Tetradec-2-enoyl-[acyl-carrier protein] | cytosol | 4.2.1.59 | - | -
enoyl-[acyl-carrier-protein] reductase (NADH) (n-C14:0) | H+ + NADH + trans-Tetradec-2-enoyl-[acyl-carrier protein] → Myristoyl-ACP (n-C14:0ACP) + NAD+ | cytosol | 1.3.1.9 | EC2770900_RS07110 | -
3-oxoacyl-[acyl-carrier-protein] synthase (n-C16:0) | H+ + Malonyl-[acyl-carrier protein] + Myristoyl-ACP (n-C14:0ACP) → 3-Oxohexadecanoyl-[acyl-carrier protein] + acyl carrier protein + CO2 | cytosol | 2.3.1.41 | (EC2770900_RS05820 and EC2770900_RS05840) or EC2770900_RS12675 | -
3-oxoacyl-[acyl-carrier-protein] reductase (n-C16:0) | 3-Oxohexadecanoyl-[acyl-carrier protein] + H+ + NADPH ⇌ R-3-hydroxypalmitoyl-[acyl-carrier protein] + NADP+ | cytosol | 1.1.1.100 | EC2770900_RS05830 or EC2770900_RS23040 | -
3-hydroxyacyl-[acyl-carrier-protein] dehydratase (n-C16:0) | R-3-hydroxypalmitoyl-[acyl-carrier protein] → H2O + trans-Hexadec-2-enoyl-[acyl-carrier protein] | cytosol | 4.2.1.59 | - | -
enoyl-[acyl-carrier-protein] reductase (NADH) (n-C16:0) | H+ + NADH + trans-Hexadec-2-enoyl-[acyl-carrier protein] → NAD+ + Palmitoyl-ACP (n-C16:0ACP) | cytosol | 1.3.1.9 | EC2770900_RS07110 | -
3-oxoacyl-[acyl-carrier-protein] synthase (n-C18:0) | H+ + Malonyl-[acyl-carrier protein] + Palmitoyl-ACP (n-C16:0ACP) → 3-Oxooctadecanoyl-[acyl-carrier protein] + acyl carrier protein + CO2 | cytosol | 2.3.1.41 | EC2770900_RS05840 and EC2770900_RS05820 | -
3-oxoacyl-[acyl-carrier-protein] reductase (n-C18:0) | 3-Oxooctadecanoyl-[acyl-carrier protein] + H+ + NADPH ⇌ (R)-3-Hydroxyoctadecanoyl-[acyl-carrier protein] + NADP+ | cytosol | 1.1.1.100 | EC2770900_RS05830 or EC2770900_RS23040 | -
3-hydroxyacyl-[acyl-carrier-protein] dehydratase (n-C18:0) | (R)-3-Hydroxyoctadecanoyl-[acyl-carrier protein] → H2O + trans-octadec-2-enoyl-[acyl-carrier protein] | cytosol | 4.2.1.59 | - | -
enoyl-[acyl-carrier-protein] reductase (NADH) (n-C18:0) | H+ + NADH + trans-octadec-2-enoyl-[acyl-carrier protein] → NAD+ + Octadecanoyl-ACP (n-C18:0ACP) | cytosol | 1.3.1.9 | EC2770900_RS07110 | -
Palmitoyl Coenzyme A Hydrolase | docosanoylcoa + H2O ⇌ CoA + Behenic acid + H+ | cytosol | - | WP_001725772.1 or EC2770900_RS11860 or EC2770900_RS02095 | -
Palmitoyl Coenzyme A Hydrolase | H2O + tetracosanoyl-CoA (n-C24:0CoA) ⇌ CoA + H+ + lignocerate | cytosol | 3.1.2.2 | EC2770900_RS02095 or EC2770900_RS11860 or WP_001725772.1 | -
RE3237 | H2O + nervonyl coenzyme A ⇌ CoA + H+ + nervonate | cytosol | - | EC2770900_RS02095 or WP_001725772.1 or EC2770900_RS11860 | -
RE3238 | 11-cis-eicosenoyl-CoA + H2O ⇌ Eicosenoic acid + CoA + H+ | cytosol | - | EC2770900_RS02095 or EC2770900_RS11860 or WP_001725772.1 | -
RE3239 | cis-13-docosenoyl-CoA + H2O ⇌ CoA + docosenoic acid (C22:1) + H+ | cytosol | - | EC2770900_RS02095 or WP_001725772.1 or EC2770900_RS11860 | -

Subsystem: Fatty acid synthesis